One subsystem of P3_D2 (Mvgnu/glyclact), a genome-scale metabolic model of an organism or community that the file does not name: 12 reactions and 10 genes.
The model file names no subsystems; reactions are grouped by the subsystem or pathway that their identifiers have in BiGG, VMH, KEGG or MetaCyc, so a group may be only a fragment of its pathway.

reaction | equation | compartment | EC | gene rule | PMID
L-arginine transport via ABC system | L-Arginine [extracellular space] + ATP [cytosol] + H2O [cytosol] => ADP [cytosol] + L-Arginine [cytosol] + H+ [cytosol] + Phosphate [cytosol] | several | 3.6.3.21 | HCFLCFEL_00051 or HCFLCFEL_01373 or (HCFLCFEL_00051 and HCFLCFEL_03874) or (HCFLCFEL_03331 and HCFLCFEL_03873) | -
L-asparagine transport via ABC system | L-Asparagine [extracellular space] + ATP [cytosol] + H2O [cytosol] => ADP [cytosol] + L-Asparagine [cytosol] + H+ [cytosol] + Phosphate [cytosol] | several | - | HCFLCFEL_00051 or HCFLCFEL_01373 | -
Glycine transport via ABC system | ATP [cytosol] + Glycine [extracellular space] + H2O [cytosol] => ADP [cytosol] + Glycine [cytosol] + H+ [cytosol] + Phosphate [cytosol] | several | - | HCFLCFEL_00051 or HCFLCFEL_01373 | -
L-lysine transport via ABC system | ATP [cytosol] + H2O [cytosol] + L-Lysine [extracellular space] => ADP [cytosol] + H+ [cytosol] + L-Lysine [cytosol] + Phosphate [cytosol] | several | 3.6.3.21 | HCFLCFEL_00051 or HCFLCFEL_01373 | -
NAabc | ATP [cytosol] + H2O [cytosol] + Sodium [extracellular space] => ADP [cytosol] + H+ [cytosol] + Sodium [cytosol] + Phosphate [cytosol] | several | - | HCFLCFEL_03379 | -
PHEabc | ATP [cytosol] + H2O [cytosol] + L-Phenylalanine [extracellular space] => ADP [cytosol] + H+ [cytosol] + L-Phenylalanine [cytosol] + Phosphate [cytosol] | several | - | HCFLCFEL_00051 or HCFLCFEL_01373 | -
Raffinose transport via ABC system (import) | ATP [cytosol] + H2O [cytosol] + Raffinose [extracellular space] => ADP [cytosol] + H+ [cytosol] + Phosphate [cytosol] + Raffinose [cytosol] | several | - | HCFLCFEL_00138 and HCFLCFEL_01808 | -
L-serine transport via ABC system | ATP [cytosol] + H2O [cytosol] + L-Serine [extracellular space] => ADP [cytosol] + H+ [cytosol] + Phosphate [cytosol] + L-Serine [cytosol] | several | - | HCFLCFEL_00051 or HCFLCFEL_01373 | -
TAGabc | ATP [cytosol] + H2O [cytosol] + D-Tagaturonate [extracellular space] => ADP [cytosol] + 2 H+ [cytosol] + Phosphate [cytosol] + D-Tagaturonate [cytosol] | several | - | - | -
L-threonine transport via ABC system | ATP [cytosol] + H2O [cytosol] + L-Threonine [extracellular space] => ADP [cytosol] + H+ [cytosol] + Phosphate [cytosol] + L-Threonine [cytosol] | several | - | HCFLCFEL_00051 or HCFLCFEL_01373 or (HCFLCFEL_03682 and HCFLCFEL_03683) | -
TRPabc | ATP [cytosol] + H2O [cytosol] + L-Tryptophan [extracellular space] => ADP [cytosol] + H+ [cytosol] + Phosphate [cytosol] + L-Tryptophan [cytosol] | several | - | HCFLCFEL_00051 or HCFLCFEL_01373 | -
TYRabc | ATP [cytosol] + H2O [cytosol] + L-Tyrosine [extracellular space] => ADP [cytosol] + H+ [cytosol] + Phosphate [cytosol] + L-Tyrosine [cytosol] | several | - | HCFLCFEL_00051 or HCFLCFEL_01373 | -

Subsystem: ATP-driven transport